Biosynthesis of nucleotide sugars - Candidatus Hydrogenosomobacter endosymbioticus
KEGG pathway hec01250
Organism: Candidatus Hydrogenosomobacter endosymbioticus (Prokaryotes > Bacteria > Alphaproteobacteria > Hydrogenosomobacter)
Projected from a reference pathway through KEGG orthologs, so not all of it need apply to this organism.
Class: Pathway map

UDP-MurNAc biosynthesis, Fru-6P => UDP-MurNAc (module M00995, complete in this genome):
Step 1: D-Fructose 6-phosphate => D-Glucosamine 6-phosphate. L-Glutamine + D-Fructose 6-phosphate <=> L-Glutamate + D-Glucosamine 6-phosphate (R00768, EC 2.6.1.16). Catalysed by glutamine---fructose-6-phosphate transaminase (isomerizing): nodM (HYD_2180).
Step 2: D-Glucosamine 6-phosphate => alpha-D-Glucosamine 1-phosphate. alpha-D-Glucosamine 1-phosphate <=> D-Glucosamine 6-phosphate (R02060, EC 5.4.2.10). Catalysed by phosphoglucosamine mutase: glmM (HYD_6720).
Step 3: alpha-D-Glucosamine 1-phosphate => N-Acetyl-alpha-D-glucosamine 1-phosphate. Acetyl-CoA + alpha-D-Glucosamine 1-phosphate <=> CoA + N-Acetyl-alpha-D-glucosamine 1-phosphate (R05332, EC 2.3.1.157). Catalysed by bifunctional UDP-N-acetylglucosamine pyrophosphorylase / glucosamine-1-phosphate N-acetyltransferase: glmU (HYD_0350).
Step 4: N-Acetyl-alpha-D-glucosamine 1-phosphate => UDP-N-acetyl-alpha-D-glucosamine. UTP + N-Acetyl-alpha-D-glucosamine 1-phosphate <=> Diphosphate + UDP-N-acetyl-alpha-D-glucosamine (R00416, EC 2.7.7.23). Catalysed by bifunctional UDP-N-acetylglucosamine pyrophosphorylase / glucosamine-1-phosphate N-acetyltransferase: glmU.
Step 5: UDP-N-acetyl-alpha-D-glucosamine => UDP-N-acetyl-3-(1-carboxyvinyl)-D-glucosamine. Phosphoenolpyruvate + UDP-N-acetyl-alpha-D-glucosamine <=> UDP-N-acetyl-3-(1-carboxyvinyl)-D-glucosamine + Orthophosphate (R00660, EC 2.5.1.7). Catalysed by UDP-N-acetylglucosamine 1-carboxyvinyltransferase: murA (HYD_2140).
Step 6: UDP-N-acetyl-3-(1-carboxyvinyl)-D-glucosamine => UDP-N-acetylmuramate. UDP-N-acetylmuramate + NAD+ <=> UDP-N-acetyl-3-(1-carboxyvinyl)-D-glucosamine + NADH + H+ (R03191, EC 1.3.1.98). Catalysed by UDP-N-acetylmuramate dehydrogenase: murB (HYD_1110). Alternatively: UDP-N-acetylmuramate + NADP+ <=> UDP-N-acetyl-3-(1-carboxyvinyl)-D-glucosamine + NADPH + H+ (R03192, EC 1.3.1.98). Catalysed by UDP-N-acetylmuramate dehydrogenase: murB.

CMP-KDO biosynthesis, ribulose-5P => CMP-KDO (module M00063, partly present):
Step 1: D-Ribulose 5-phosphate => D-Arabinose 5-phosphate. D-Arabinose 5-phosphate <=> D-Ribulose 5-phosphate (R01530, EC 5.3.1.13). Catalysed by arabinose-5-phosphate isomerase: HYD_5240.
Step 2: D-Arabinose 5-phosphate => 3-Deoxy-D-manno-octulosonate 8-phosphate. 3-Deoxy-D-manno-octulosonate 8-phosphate + Orthophosphate <=> Phosphoenolpyruvate + D-Arabinose 5-phosphate + H2O (R03254, EC 2.5.1.55). Catalysed by 2-dehydro-3-deoxyphosphooctonate aldolase (KDO 8-P synthase): kdsA (HYD_5080).
Step 3: 3-Deoxy-D-manno-octulosonate 8-phosphate => 3-Deoxy-D-manno-octulosonate. Reaction R03350. No gene is listed for this step.
Step 4: 3-Deoxy-D-manno-octulosonate => CMP-3-deoxy-D-manno-octulosonate. CTP + 3-Deoxy-D-manno-octulosonate <=> Diphosphate + CMP-3-deoxy-D-manno-octulosonate (R03351, EC 2.7.7.38). Catalysed by 3-deoxy-manno-octulosonate cytidylyltransferase (CMP-KDO synthetase): kdsB (HYD_4650).

CDP-Abe biosynthesis, Glc-1P => CDP-Abe (module M01030, partly present):
Step 1: D-Glucose 1-phosphate => CDP-glucose. CTP + D-Glucose 1-phosphate <=> Diphosphate + CDP-glucose (R00956, EC 2.7.7.33). Catalysed by glucose-1-phosphate cytidylyltransferase: ddhA (HYD_3540).
Step 2: CDP-glucose => CDP-4-dehydro-6-deoxy-D-glucose. CDP-glucose <=> CDP-4-dehydro-6-deoxy-D-glucose + H2O (R02426, EC 4.2.1.45). Catalysed by CDP-glucose 4,6-dehydratase: HYD_3530.
Step 3: CDP-4-dehydro-6-deoxy-D-glucose => CDP-4-dehydro-3,6-dideoxy-D-glucose. Reaction R03391 or R03392. No gene is listed for this step.
Step 4: CDP-4-dehydro-3,6-dideoxy-D-glucose => CDP-abequose. Reaction R08711. No gene is listed for this step.

Further reactions:
  UDP-N-acetyl-alpha-D-glucosamine => UDP-N-acetyl-2-amino-2-deoxy-D-glucuronate. UDP-N-acetyl-alpha-D-glucosamine + 2 NAD+ + H2O <=> UDP-N-acetyl-2-amino-2-deoxy-D-glucuronate + 2 NADH + 2 H+ (R00421, EC 1.1.1.136). Catalysed by UDP-N-acetyl-D-glucosamine dehydrogenase: HYD_5840.
  UDP-2-acetamido-2-deoxy-alpha-D-ribo-hex-3-uluronate => UDP-2-acetamido-3-amino-2,3-dideoxy-alpha-D-glucuronate. UDP-2-acetamido-2-deoxy-alpha-D-ribo-hex-3-uluronate + L-Glutamate <=> UDP-2-acetamido-3-amino-2,3-dideoxy-alpha-D-glucuronate + 2-Oxoglutarate (R10141, EC 2.6.1.98). Catalysed by UDP-2-acetamido-2-deoxy-ribo-hexuluronate aminotransferase: HYD_2740.
  D-Mannose 6-phosphate <=> D-Mannose 1-phosphate (R01818, EC 5.4.2.8). Catalysed by phosphomannomutase: HYD_0200.
  alpha-D-Glucose 6-phosphate <=> D-Fructose 6-phosphate (R13199, EC 5.3.1.9). Catalysed by glucose-6-phosphate isomerase: pgi (HYD_5710).

Modules complete in this genome:
  UDP-GlcNAc biosynthesis, prokaryotes, Fru-6P => UDP-GlcNAc (M00909)
  UDP-MurNAc biosynthesis, Fru-6P => UDP-MurNAc (M00995)
